One subsystem of AGORA2 Lactobacillus casei 12A, a genome-scale metabolic model of Lactobacillus casei 12A, version 2.01: 4 reactions and 4 genes.
Reactions are grouped by the subsystem they have in other AGORA2 strains.

reaction | equation | compartment | EC | gene rule | PMID
4-hydroxy-benzyl-alcohol dehydrogenase | 4-Hydroxy-benzyl alcohol + NAD+ <-> 4-Hydroxybenzaldehyde (iJN746) + H+ + NADH | cytoplasm | - | - | -
4-hydroxybenzaldehyde:NAD+ oxidoreductase | 4-Hydroxybenzaldehyde (iJN746) + H2O + NAD+ -> 4-hydroxybenzoate + 2 H+ + NADH | cytoplasm | - | - | -
4-Nitrophenyl phosphate phosphohydrolase | 4-nitrophenyl phosphate(2-) + H2O -> H+ + phosphate + 4-Hydroxynitrobenzene, p-Nitrophenol | cytoplasm | 3.1.3.1, 3.1.3.2, 3.1.3.41 | WP_025598219.1 or WP_025598775.1 or WP_003562825.1 | -
Mandelonitrile benzaldehyde-lyase | Benzaldehyde cyanohydrin <-> Benzaldehyde + hydrogen cyanide | cytoplasm | - | WP_003571583.1 | -

Genes: WP_025598219.1, WP_025598775.1, WP_003562825.1, WP_003571583.1

Subsystem: Aminobenzoate degradation